A KEGG organism pathway
Organism: Pseudomonas eucalypticola (Prokaryotes > Bacteria > other Gammaproteobacteria > Pseudomonas) (part 10 of 10)
Genes are placed on KEGG's reference pathway by orthology. The organism may not use every step.

[Further reactions]
Deoxyuridine <=> dUMP. dUMP + H2O <=> Deoxyuridine + Orthophosphate (R02102, EC 3.1.3.5). Catalysed by 5'-nucleotidase: HWQ56_18345, HWQ56_24915; 5'/3'-nucleotidase: surE.
(R)-Lactaldehyde <=> Methylglyoxal. (R)-Lactaldehyde + NAD+ <=> Methylglyoxal + NADH + H+ (R02527, EC 1.1.1.79). Catalysed by glyoxylate/hydroxypyruvate reductase: HWQ56_16940.
(R)-S-Lactoylglutathione <=> Methylglyoxal. (R)-S-Lactoylglutathione <=> Glutathione + Methylglyoxal (R02530, EC 4.4.1.5). Catalysed by lactoylglutathione lyase: gloA (HWQ56_12525), gloA (HWQ56_13175).
2-Keto-D-gluconic acid <=> 6-Phospho-2-dehydro-D-gluconate. ATP + 2-Keto-D-gluconic acid <=> ADP + 6-Phospho-2-dehydro-D-gluconate (R02658, EC 2.7.1.13). Catalysed by dehydrogluconokinase: HWQ56_12580.
6-Phospho-2-dehydro-D-gluconate <=> 6-Phospho-D-gluconate. 6-Phospho-D-gluconate + NAD+ <=> 6-Phospho-2-dehydro-D-gluconate + NADH + H+ (R02032, EC 1.1.1.43). Catalysed by phosphogluconate 2-dehydrogenase: HWQ56_12570.
6-Phospho-2-dehydro-D-gluconate <=> 6-Phospho-D-gluconate. 6-Phospho-D-gluconate + NADP+ <=> 6-Phospho-2-dehydro-D-gluconate + NADPH + H+ (R02034, EC 1.1.1.43). Catalysed by phosphogluconate 2-dehydrogenase: HWQ56_12570.
beta-D-Fructose 6-phosphate <=> alpha-D-Glucose 6-phosphate. alpha-D-Glucose 6-phosphate <=> beta-D-Fructose 6-phosphate (R02740, EC 5.3.1.9). Catalysed by glucose-6-phosphate isomerase: pgi.
2-Deoxy-D-ribose 5-phosphate <=> Deoxyribose. 2-Deoxy-D-ribose 5-phosphate + ADP <=> Deoxyribose + ATP (R02750, EC 2.7.1.15). Catalysed by ribokinase: rbsK.
3-Oxoacyl-[acyl-carrier protein] <=> (3R)-3-Hydroxyacyl-[acyl-carrier protein]. (3R)-3-Hydroxyacyl-[acyl-carrier protein] + NADP+ <=> 3-Oxoacyl-[acyl-carrier protein] + NADPH + H+ (R02767, EC 1.1.1.100). Catalysed by 3-oxoacyl-[acyl-carrier protein] reductase: HWQ56_03355, HWQ56_10510, HWQ56_13460, fabG, HWQ56_21035.
(3R)-3-Hydroxyacyl-[acyl-carrier protein] <=> trans-2,3-Dehydroacyl-[acyl-carrier protein]. (3R)-3-Hydroxyacyl-[acyl-carrier protein] <=> trans-2,3-Dehydroacyl-[acyl-carrier protein] + H2O (R10208, EC 4.2.1.59). Catalysed by 3-hydroxyacyl-[acyl-carrier protein] dehydratase / trans-2-decenoyl-[acyl-carrier protein] isomerase: fabA; 3-hydroxyacyl-[acyl-carrier-protein] dehydratase: fabZ.
UDP-N-acetylmuramoyl-L-alanine <=> UDP-N-acetylmuramoyl-L-alanyl-D-glutamate. ATP + UDP-N-acetylmuramoyl-L-alanine + D-Glutamate <=> ADP + Orthophosphate + UDP-N-acetylmuramoyl-L-alanyl-D-glutamate (R02783, EC 6.3.2.9). Catalysed by UDP-N-acetylmuramoylalanine--D-glutamate ligase: HWQ56_24000.
UDP-N-acetylmuramoyl-L-alanyl-gamma-D-glutamyl-L-lysine <=> UDPMurNAc(oyl-L-Ala-D-gamma-Glu-L-Lys-D-Ala-D-Ala). ATP + UDP-N-acetylmuramoyl-L-alanyl-gamma-D-glutamyl-L-lysine + D-Alanyl-D-alanine <=> ADP + Orthophosphate + UDPMurNAc(oyl-L-Ala-D-gamma-Glu-L-Lys-D-Ala-D-Ala) (R04573, EC 6.3.2.10). Catalysed by UDP-N-acetylmuramoyl-tripeptide--D-alanyl-D-alanine ligase: HWQ56_24010.
UDPMurNAc(oyl-L-Ala-D-gamma-Glu-L-Lys-D-Ala-D-Ala) <=> MurAc(oyl-L-Ala-D-gamma-Glu-L-Lys-D-Ala-D-Ala)-diphospho-undecaprenol. UDPMurNAc(oyl-L-Ala-D-gamma-Glu-L-Lys-D-Ala-D-Ala) + di-trans,poly-cis-Undecaprenyl phosphate <=> UMP + MurAc(oyl-L-Ala-D-gamma-Glu-L-Lys-D-Ala-D-Ala)-diphospho-undecaprenol (R05629, EC 2.7.8.13). Catalysed by phospho-N-acetylmuramoyl-pentapeptide-transferase: HWQ56_24005.
MurAc(oyl-L-Ala-D-gamma-Glu-L-Lys-D-Ala-D-Ala)-diphospho-undecaprenol <=> Undecaprenyl-diphospho-N-acetylmuramoyl-(N-acetylglucosamine)-L-alanyl-gamma-D-glutamyl-L-lysyl-D-alanyl-D-alanine. MurAc(oyl-L-Ala-D-gamma-Glu-L-Lys-D-Ala-D-Ala)-diphospho-undecaprenol + UDP-N-acetyl-alpha-D-glucosamine <=> Undecaprenyl-diphospho-N-acetylmuramoyl-(N-acetylglucosamine)-L-alanyl-gamma-D-glutamyl-L-lysyl-D-alanyl-D-alanine + UDP (R05662, EC 2.4.1.227). Catalysed by UDP-N-acetylglucosamine--N-acetylmuramyl-(pentapeptide) pyrophosphoryl-undecaprenol N-acetylglucosamine transferase: murG.
XTP <=> Xanthosine 5'-phosphate. XTP + H2O <=> Xanthosine 5'-phosphate + Diphosphate (R02720, EC 3.6.1.66). Catalysed by XTP/dITP diphosphohydrolase: rdgB.
5-Hydroxyindoleacetaldehyde <=> Serotonin. Serotonin + H2O + Oxygen <=> 5-Hydroxyindoleacetaldehyde + Ammonia + Hydrogen peroxide (R02908, EC 1.4.3.4). Catalysed by monoamine oxidase: HWQ56_13385.
Pantetheine <=> Pantetheine 4'-phosphate. ATP + Pantetheine <=> ADP + Pantetheine 4'-phosphate (R02971, EC 2.7.1.33). Catalysed by type III pantothenate kinase: HWQ56_25985.
UDP-N-acetylmuramoyl-L-alanine <=> UDP-N-acetylmuramate. ATP + UDP-N-acetylmuramate + L-Alanine <=> ADP + Orthophosphate + UDP-N-acetylmuramoyl-L-alanine (R03193, EC 6.3.2.8). Catalysed by UDP-N-acetylmuramate--alanine ligase: murC (HWQ56_23985).
4-Trimethylammoniobutanal <=> 4-Trimethylammoniobutanoate. 4-Trimethylammoniobutanal + NAD+ + H2O <=> 4-Trimethylammoniobutanoate + NADH + H+ (R03283, EC 1.2.1.3). Catalysed by aldehyde dehydrogenase (NAD+): HWQ56_16920.
2-Carboxy-2,5-dihydro-5-oxofuran-2-acetate <=> 3-Carboxy-cis,cis-muconate (R03307, EC 5.5.1.2). Catalysed by 3-carboxy-cis,cis-muconate cycloisomerase: HWQ56_23585.
3-Carboxy-cis,cis-muconate <=> 3,4-Dihydroxybenzoate. 3,4-Dihydroxybenzoate + Oxygen <=> 3-Carboxy-cis,cis-muconate (R01631, EC 1.13.11.3). Catalysed by protocatechuate 3,4-dioxygenase, alpha subunit: pcaG (HWQ56_25160); protocatechuate 3,4-dioxygenase, beta subunit: pcaH (HWQ56_25165).
2-Carboxy-2,5-dihydro-5-oxofuran-2-acetate <=> 2-Oxo-2,3-dihydrofuran-5-acetate. 2-Carboxy-2,5-dihydro-5-oxofuran-2-acetate <=> 2-Oxo-2,3-dihydrofuran-5-acetate + CO2 (R03470, EC 4.1.1.44). Catalysed by 4-carboxymuconolactone decarboxylase: HWQ56_11245, HWQ56_11255, pcaC (HWQ56_23575), HWQ56_24360.
3'-AMP <=> Adenosine. 3'-AMP + H2O <=> Adenosine + Orthophosphate (R01562, EC 3.1.3.6). Catalysed by 5'/3'-nucleotidase: surE.
3'-UMP <=> Uridine. 3'-UMP + H2O <=> Uridine + Orthophosphate (R01877, EC 3.1.3.6). Catalysed by 5'/3'-nucleotidase: surE.
Carbamate <=> Carbamoyl phosphate. ATP + Carbamate <=> ADP + Carbamoyl phosphate (R01395, EC 6.3.5.5). Catalysed by carbamoyl-phosphate synthase large subunit: carB; carbamoyl-phosphate synthase small subunit: carA.
L-Selenocysteine <=> L-Alanine + Hydrogen selenide. L-Selenocysteine + Reduced acceptor <=> Hydrogen selenide + L-Alanine + Acceptor (R03599, EC 4.4.1.16). Catalysed by cysteine desulfurase / selenocysteine lyase: HWQ56_18125.
Hydrogen selenide <=> Selenophosphoric acid. ATP + Hydrogen selenide + H2O <=> AMP + Selenophosphoric acid + Orthophosphate (R03595, EC 2.7.9.3). Catalysed by selenide, water dikinase: selD (HWQ56_12880).
Selenophosphoric acid <=> L-Selenocysteinyl-tRNA(Sec). L-Seryl-tRNA(Sec) + Selenophosphoric acid <=> L-Selenocysteinyl-tRNA(Sec) + Orthophosphate (R08219, EC 2.9.1.1). Catalysed by L-seryl-tRNA(Ser) seleniumtransferase: HWQ56_13290.
Glutaminyl-tRNA <=> L-Glutamine. ATP + L-Glutamine + tRNA(Gln) <=> AMP + Diphosphate + Glutaminyl-tRNA (R03652, EC 6.1.1.18). Catalysed by glutaminyl-tRNA synthetase: HWQ56_20320.
Aminoacetone <=> Methylglyoxal. Aminoacetone + H2O + Oxygen <=> Methylglyoxal + Ammonia + Hydrogen peroxide (R02529, EC 1.4.3.21, 1.4.3.4). Catalysed by monoamine oxidase: HWQ56_13385; primary-amine oxidase: tynA.
Phylloquinone <=> Phylloquinol. Phylloquinone + NADH + H+ <=> Phylloquinol + NAD+ (R03816, EC 1.6.5.2). Catalysed by NAD(P)H dehydrogenase (quinone): HWQ56_12290; NAD(P)H dehydrogenase (quinone): HWQ56_15205, wrbA; NAD(P)H dehydrogenase (quinone): HWQ56_15970.
Glutaminyl-tRNA <=> L-Glutamyl-tRNA(Gln). Glutaminyl-tRNA + L-Glutamate + Orthophosphate + ADP <=> L-Glutamyl-tRNA(Gln) + L-Glutamine + ATP + H2O (R03905, EC 6.3.5.7). Catalysed by aspartyl-tRNA(Asn)/glutamyl-tRNA(Gln) amidotransferase subunit A: gatA (HWQ56_24340); aspartyl-tRNA(Asn)/glutamyl-tRNA(Gln) amidotransferase subunit B: gatB (HWQ56_24345); aspartyl-tRNA(Asn)/glutamyl-tRNA(Gln) amidotransferase subunit C: gatC (HWQ56_24335).
3'-CMP <=> Cytidine. 3'-CMP + H2O <=> Cytidine + Orthophosphate (R02370, EC 3.1.3.6). Catalysed by 5'/3'-nucleotidase: surE.
Chloranil <=> Tetrachlorohydroquinone. Tetrachlorohydroquinone + NAD+ <=> Chloranil + NADH + H+ (R11585, EC 1.1.1.404). Catalysed by tetrachlorobenzoquinone reductase: HWQ56_28435.
3-Hydroxyisovaleryl-CoA <=> 3-Methylcrotonyl-CoA. 3-Hydroxyisovaleryl-CoA <=> 3-Methylcrotonyl-CoA + H2O (R04137, EC 4.2.1.17). Catalysed by enoyl-CoA hydratase: HWQ56_15140, HWQ56_16635; 3-hydroxyacyl-CoA dehydrogenase / enoyl-CoA hydratase / 3-hydroxybutyryl-CoA epimerase / enoyl-CoA isomerase: fadB.
2-Aminoethylphosphonate <=> Phosphonoacetaldehyde. 2-Aminoethylphosphonate + Pyruvate <=> Phosphonoacetaldehyde + L-Alanine (R04152, EC 2.6.1.37). Catalysed by 2-aminoethylphosphonate-pyruvate transaminase: HWQ56_09475.
(2S,3S)-3-Hydroxy-2-methylbutanoyl-CoA <=> 2-Methylacetoacetyl-CoA. (2S,3S)-3-Hydroxy-2-methylbutanoyl-CoA + NAD+ <=> 2-Methylacetoacetyl-CoA + NADH + H+ (R04203, EC 1.1.1.35). Catalysed by 3-hydroxyacyl-CoA dehydrogenase / enoyl-CoA hydratase / 3-hydroxybutyryl-CoA epimerase / enoyl-CoA isomerase: fadB.
(2S,3S)-3-Hydroxy-2-methylbutanoyl-CoA <=> 2-Methylbut-2-enoyl-CoA. (2S,3S)-3-Hydroxy-2-methylbutanoyl-CoA <=> 2-Methylbut-2-enoyl-CoA + H2O (R04204, EC 4.2.1.17). Catalysed by enoyl-CoA hydratase: HWQ56_15140, HWQ56_16635; 3-hydroxyacyl-CoA dehydrogenase / enoyl-CoA hydratase / 3-hydroxybutyryl-CoA epimerase / enoyl-CoA isomerase: fadB.
2-Methylbut-2-enoyl-CoA <=> (S)-2-Methylbutanoyl-CoA. (S)-2-Methylbutanoyl-CoA + Acceptor <=> 2-Methylbut-2-enoyl-CoA + Reduced acceptor (R03172, EC 1.3.8.1, 1.3.8.7). Catalysed by butyryl-CoA dehydrogenase: HWQ56_16640, HWQ56_18710; acyl-CoA dehydrogenase: HWQ56_11020.
2-Pyrone-4,6-dicarboxylate <=> (1E)-4-Oxobut-1-ene-1,2,4-tricarboxylate. 2-Pyrone-4,6-dicarboxylate + H2O <=> (1E)-4-Oxobut-1-ene-1,2,4-tricarboxylate (R04277, EC 3.1.1.57). Catalysed by 2-pyrone-4,6-dicarboxylate lactonase: HWQ56_16715.
(1E)-4-Oxobut-1-ene-1,2,4-tricarboxylate <=> (1E,3E)-4-Hydroxybuta-1,3-diene-1,2,4-tricarboxylate (R07839, EC 5.3.2.8). Catalysed by 4-oxalomesaconate tautomerase: HWQ56_20090.
4-Carboxy-4-hydroxy-2-oxoadipate <=> (1E)-4-Oxobut-1-ene-1,2,4-tricarboxylate. 4-Carboxy-4-hydroxy-2-oxoadipate <=> (1E)-4-Oxobut-1-ene-1,2,4-tricarboxylate + H2O (R04478, EC 4.2.1.83). Catalysed by 4-oxalmesaconate hydratase: HWQ56_18635; 4-oxalomesaconate hydratase: galB (HWQ56_20100).
3-(3-Hydroxyphenyl)propanoic acid <=> 3-(2,3-Dihydroxyphenyl)propanoate. 3-(3-Hydroxyphenyl)propanoic acid + Oxygen + NADH + H+ <=> 3-(2,3-Dihydroxyphenyl)propanoate + H2O + NAD+ (R06786, EC 1.14.13.127). Catalysed by 3-(3-hydroxy-phenyl)propionate hydroxylase: HWQ56_09855.
Phenylpropanoate <=> cis-3-(Carboxy-ethyl)-3,5-cyclo-hexadiene-1,2-diol. Phenylpropanoate + Oxygen + NADH + H+ <=> cis-3-(Carboxy-ethyl)-3,5-cyclo-hexadiene-1,2-diol + NAD+ (R06782, EC 1.14.12.19). Catalysed by 3-phenylpropionate/trans-cinnamate dioxygenase ferredoxin reductase component: HWQ56_19030; 3-phenylpropionate/trans-cinnamate dioxygenase ferredoxin component: HWQ56_19035.
5-Hydroxyindoleacetaldehyde <=> 5-Hydroxyindoleacetate. 5-Hydroxyindoleacetaldehyde + NAD+ + H2O <=> 5-Hydroxyindoleacetate + H+ + NADH (R04903, EC 1.2.1.3). Catalysed by aldehyde dehydrogenase (NAD+): HWQ56_16920.
5-Hydroxykynurenamine <=> 4,6-Dihydroxyquinoline. 5-Hydroxykynurenamine + H2O + Oxygen <=> 4,6-Dihydroxyquinoline + Ammonia + Hydrogen peroxide + H2O (R04908, EC 1.4.3.4). Catalysed by monoamine oxidase: HWQ56_13385.
L-Selenocystathionine <=> Selenohomocysteine. L-Selenocystathionine + H2O <=> Selenohomocysteine + Ammonia + Pyruvate (R04941, EC 4.4.1.13). Catalysed by cysteine-S-conjugate beta-lyase: HWQ56_09440, HWQ56_18195.
Selenohomocysteine <=> L-Selenomethionine. Selenohomocysteine + 5-Methyltetrahydropteroyltri-L-glutamate <=> L-Selenomethionine + Tetrahydropteroyltri-L-glutamate (R09365, EC 2.1.1.13, 2.1.1.14). Catalysed by 5-methyltetrahydrofolate--homocysteine methyltransferase: metH; 5-methyltetrahydropteroyltriglutamate--homocysteine methyltransferase: HWQ56_06725, HWQ56_09825.
L-Selenomethionine <=> Methaneselenol. L-Selenomethionine + H2O <=> Methaneselenol + Ammonia + 2-Oxobutanoate (R04770, EC 4.4.1.11). Catalysed by methionine-gamma-lyase: HWQ56_22810.
L-Selenomethionine <=> Selenomethionyl-tRNA(Met). ATP + L-Selenomethionine + tRNA(Met) <=> AMP + Diphosphate + Selenomethionyl-tRNA(Met) (R04773, EC 6.1.1.10). Catalysed by methionyl-tRNA synthetase: metG (HWQ56_22440).
Guanosine 3'-phosphate <=> Guanosine. Guanosine 3'-phosphate + H2O <=> Guanosine + Orthophosphate (R02148, EC 3.1.3.6). Catalysed by 5'/3'-nucleotidase: surE.
trans-3-Chloroacrylic acid <=> trans-3-Chloroallyl aldehyde. trans-3-Chloroallyl aldehyde + H2O <=> trans-3-Chloroacrylic acid + 2 H+ (R05237, EC 1.2.1.3). Catalysed by aldehyde dehydrogenase (NAD+): HWQ56_16920.
trans-3-Chloroallyl aldehyde <=> trans-3-Chloro-2-propene-1-ol. trans-3-Chloro-2-propene-1-ol + NAD+ <=> trans-3-Chloroallyl aldehyde + NADH + H+ (R05233, EC 1.1.1.1). Catalysed by S-(hydroxymethyl)glutathione dehydrogenase / alcohol dehydrogenase: HWQ56_22020; alcohol dehydrogenase: yiaY.
cis-3-Chloroacrylic acid <=> cis-3-Chloroallyl aldehyde. cis-3-Chloroallyl aldehyde + H2O <=> cis-3-Chloroacrylic acid + 2 H+ (R05238, EC 1.2.1.3). Catalysed by aldehyde dehydrogenase (NAD+): HWQ56_16920.
cis-3-Chloroallyl aldehyde <=> cis-3-Chloro-2-propene-1-ol. cis-3-Chloro-2-propene-1-ol + NAD+ <=> cis-3-Chloroallyl aldehyde + NADH + H+ (R05234, EC 1.1.1.1). Catalysed by S-(hydroxymethyl)glutathione dehydrogenase / alcohol dehydrogenase: HWQ56_22020; alcohol dehydrogenase: yiaY.
Chloroacetic acid <=> Chloroacetaldehyde. Chloroacetaldehyde + NAD+ + H2O <=> Chloroacetic acid + NADH + H+ (R05286, EC 1.2.1.3). Catalysed by aldehyde dehydrogenase (NAD+): HWQ56_16920.
Chloroacetic acid <=> Glycolate. Chloroacetic acid + H2O <=> Glycolate + Hydrochloric acid (R05287, EC 3.8.1.2). Catalysed by 2-haloacid dehalogenase: HWQ56_16995.
2-Chloromaleylacetate <=> 2-Maleylacetate. 2-Chloromaleylacetate + NADH <=> 2-Maleylacetate + NAD+ + Cl- (R05355, EC 1.3.1.32). Catalysed by maleylacetate reductase: HWQ56_18970.
D-Galactarate <=> 5-Dehydro-4-deoxy-D-glucarate. D-Galactarate <=> 5-Dehydro-4-deoxy-D-glucarate + H2O (R05608, EC 4.2.1.42). Catalysed by galactarate dehydratase: garD (HWQ56_24375); L-talarate/galactarate dehydratase: HWQ56_10270.
Cobalt-precorrin 3 <=> Cobalt-precorrin 4. Cobalt-precorrin 3 + S-Adenosyl-L-methionine <=> Cobalt-precorrin 4 + S-Adenosyl-L-homocysteine (R05809, EC 2.1.1.131). Catalysed by cobalt-precorrin 5A hydrolase / cobalt-factor III methyltransferase / precorrin-3B C17-methyltransferase: cobJ.
L-Allothreonine <=> Glycine. L-Allothreonine <=> Glycine + Acetaldehyde (R06171, EC 4.1.2.48). Catalysed by threonine aldolase: HWQ56_26610.
(R,R)-Tartaric acid <=> 2-Hydroxy-3-oxosuccinate. (R,R)-Tartaric acid + NAD+ <=> 2-Hydroxy-3-oxosuccinate + NADH + H+ (R06180, EC 1.1.1.93). Catalysed by tartrate dehydrogenase/decarboxylase / D-malate dehydrogenase: HWQ56_19120.
2-Fluorobenzoate <=> 2-Fluorocyclohexadiene-cis,cis-1,2-diol-1-carboxylate. 2-Fluorobenzoate + NADH + H+ + Oxygen <=> 2-Fluorocyclohexadiene-cis,cis-1,2-diol-1-carboxylate + NAD+ (R08100, EC 1.14.12.10). Catalysed by benzoate/toluate 1,2-dioxygenase subunit alpha: benA; benzoate/toluate 1,2-dioxygenase subunit beta: benB; benzoate/toluate 1,2-dioxygenase reductase component: HWQ56_13960.
3-Fluorobenzoate <=> 5-Fluorocyclohexadiene-cis,cis-1,2-diol-1-carboxylate. 3-Fluorobenzoate + NADH + H+ + Oxygen <=> 5-Fluorocyclohexadiene-cis,cis-1,2-diol-1-carboxylate + NAD+ (R08109, EC 1.14.12.10). Catalysed by benzoate/toluate 1,2-dioxygenase subunit alpha: benA; benzoate/toluate 1,2-dioxygenase subunit beta: benB; benzoate/toluate 1,2-dioxygenase reductase component: HWQ56_13960.
5-Fluorocyclohexadiene-cis,cis-1,2-diol-1-carboxylate <=> 4-Fluorocatechol. 5-Fluorocyclohexadiene-cis,cis-1,2-diol-1-carboxylate + NAD+ <=> 4-Fluorocatechol + NADH + CO2 + H+ (R08112, EC 1.3.1.25). Catalysed by dihydroxycyclohexadiene carboxylate dehydrogenase: HWQ56_13965.
4-Fluorocatechol <=> 3-Fluoro-cis,cis-muconate. 4-Fluorocatechol + Oxygen <=> 3-Fluoro-cis,cis-muconate (R08115, EC 1.13.11.1). Catalysed by catechol 1,2-dioxygenase: catA.
3-Fluoro-cis,cis-muconate <=> 4-Fluoromuconolactone (R08116, EC 5.5.1.1). Catalysed by muconate cycloisomerase: HWQ56_24475.
4-Fluorobenzoate <=> 4-Fluorocyclohexadiene-cis,cis-1,2-diol-1-carboxylate. 4-Fluorobenzoate + NADH + H+ + Oxygen <=> 4-Fluorocyclohexadiene-cis,cis-1,2-diol-1-carboxylate + NAD+ (R08110, EC 1.14.12.10). Catalysed by benzoate/toluate 1,2-dioxygenase subunit alpha: benA; benzoate/toluate 1,2-dioxygenase subunit beta: benB; benzoate/toluate 1,2-dioxygenase reductase component: HWQ56_13960.
4-Fluorocyclohexadiene-cis,cis-1,2-diol-1-carboxylate <=> 4-Fluorocatechol. 4-Fluorocyclohexadiene-cis,cis-1,2-diol-1-carboxylate + NAD+ <=> 4-Fluorocatechol + NADH + CO2 + H+ (R08113, EC 1.3.1.25). Catalysed by dihydroxycyclohexadiene carboxylate dehydrogenase: HWQ56_13965.
Ethanol <=> Acetaldehyde. Ethanol + Ubiquinone <=> Acetaldehyde + Ubiquinol (R09479, EC 1.1.5.5). Catalysed by alcohol dehydrogenase (quinone), dehydrogenase subunit: HWQ56_15130; alcohol dehydrogenase (quinone), cytochrome c subunit: HWQ56_00270, HWQ56_15125.
FADH2 <=> FAD. FADH2 + NAD+ <=> FAD + NADH + H+ (R09748, EC 1.5.1.36). Catalysed by 4-hydroxyphenylacetate 3-hydroxylase, reductase component: HWQ56_10225.
Reduced riboflavin <=> Riboflavin. Reduced riboflavin + NAD+ <=> Riboflavin + NADH + H+ (R09750, EC 1.5.1.36). Catalysed by 4-hydroxyphenylacetate 3-hydroxylase, reductase component: HWQ56_10225.
1D-chiro-Inositol <=> 1-Keto-D-chiro-inositol. 1D-chiro-Inositol + NAD+ <=> 1-Keto-D-chiro-inositol + NADH + H+ (R09951, EC 1.1.1.369). Catalysed by myo-inositol 2-dehydrogenase / D-chiro-inositol 1-dehydrogenase: HWQ56_12120, HWQ56_14975, iolG, HWQ56_28170.
1-Keto-D-chiro-inositol <=> 2,4,6/3,5-Pentahydroxycyclohexanone (R09952, EC 5.3.99.11). Catalysed by 2-keto-myo-inositol isomerase: HWQ56_16480.
Linamarin <=> Acetone cyanohydrin. Linamarin + H2O <=> Acetone cyanohydrin + beta-D-Glucose (R10040, EC 3.2.1.21). Catalysed by beta-glucosidase: HWQ56_14590, HWQ56_14655, HWQ56_18520, HWQ56_19165, bglX; beta-glucosidase: HWQ56_09885.
2-Dehydro-3-deoxy-L-fuconate <=> 2,4-Diketo-3-deoxy-L-fuconate. 2-Dehydro-3-deoxy-L-fuconate + NAD+ <=> 2,4-Diketo-3-deoxy-L-fuconate + NADH + H+ (R10690, EC 1.1.1.434). Catalysed by 2-dehydro-3-deoxy-L-fuconate 4-dehydrogenase: HWQ56_10915.
L-Rhamnose <=> L-Rhamnono-1,4-lactone. L-Rhamnose + NADP+ <=> L-Rhamnono-1,4-lactone + NADPH + H+ (R10788, EC 1.1.1.377, 1.1.1.378). Catalysed by L-rhamnose 1-dehydrogenase: HWQ56_16160.
L-Allothreonine <=> L-2-Amino-3-oxobutanoic acid. L-Allothreonine + NADP+ <=> L-2-Amino-3-oxobutanoic acid + NADPH + H+ (R10851, EC 1.1.1.381). Catalysed by 3-hydroxy acid dehydrogenase / malonic semialdehyde reductase: HWQ56_02935.
(S)-2-Aminobutanoate <=> 2-Oxobutanoate. (S)-2-Aminobutanoate + 2-Oxoglutarate <=> 2-Oxobutanoate + L-Glutamate (R10991, EC 2.6.1.42). Catalysed by branched-chain amino acid aminotransferase: HWQ56_15680.
(S)-2-Aminobutanoate <=> gamma-L-Glutamyl-L-2-aminobutyrate. ATP + L-Glutamate + (S)-2-Aminobutanoate <=> ADP + Orthophosphate + gamma-L-Glutamyl-L-2-aminobutyrate (R10993, EC 6.3.2.2). Catalysed by glutamate---cysteine ligase: HWQ56_01605.
gamma-L-Glutamyl-L-2-aminobutyrate <=> Ophthalmate. ATP + gamma-L-Glutamyl-L-2-aminobutyrate + Glycine <=> ADP + Orthophosphate + Ophthalmate (R10994, EC 6.3.2.3). Catalysed by glutathione synthase: gshB.
L-Rhamnose <=> L-Rhamnono-1,4-lactone. L-Rhamnose + NAD+ <=> L-Rhamnono-1,4-lactone + NADH + H+ (R10995, EC 1.1.1.378). Catalysed by L-rhamnose 1-dehydrogenase: HWQ56_16160.
H. pylori KDO2-lipid IVA <=> Stearoyl-KDO2-lipid IVA. Octadecanoyl-[acyl-carrier protein] + H. pylori KDO2-lipid IVA <=> Stearoyl-KDO2-lipid IVA + Acyl-carrier protein (R12193, EC 2.3.1.-). Catalysed by Kdo2-lipid IVA lauroyltransferase/acyltransferase: HWQ56_00080, HWQ56_06645.
Acyl-[acyl-carrier protein] <=> Acyl phosphate. Acyl-[acyl-carrier protein] + Orthophosphate <=> Acyl phosphate + Acyl-carrier protein (R12240, EC 2.3.1.274). Catalysed by phosphate acyltransferase: plsX (HWQ56_20680).
Daidzin <=> Daidzein. Daidzin + H2O <=> Daidzein + beta-D-Glucose (R13051, EC 3.2.1.21). Catalysed by beta-glucosidase: HWQ56_14590, HWQ56_14655, HWQ56_18520, HWQ56_19165, bglX; beta-glucosidase: HWQ56_09885.
Acyl-[acyl-carrier protein] + Malonyl-[acyl-carrier protein] <=> 3-Oxoacyl-[acyl-carrier protein] + CO2 + Acyl-carrier protein (R02768, EC 2.3.1.179, 2.3.1.41). Catalysed by 3-oxoacyl-[acyl-carrier-protein] synthase I: fabB; 3-oxoacyl-[acyl-carrier-protein] synthase II: fabF.

[Other genes on the map]
ccoN (HWQ56_08075): cytochrome-c oxidase, cbb3-type subunit I [K00404; EC 7.1.1.9]
ccoO (HWQ56_08070): cytochrome-c oxidase, cbb3-type subunit II [K00405]
ccoP (HWQ56_08060): cytochrome-c oxidase, cbb3-type subunit III [K00406]
HWQ56_08065: cbb3-type cytochrome c oxidase subunit 3 [K00407]
petA (HWQ56_24090): ubiquinol-cytochrome c reductase iron-sulfur subunit [K00411; EC 7.1.1.8]
HWQ56_24085: cytochrome bc complex cytochrome b subunit [K00412]
HWQ56_24080: cytochrome c1 [K00413]
HWQ56_00960: fatty acid desaturase [K00507; EC 1.14.19.1]
atpB (HWQ56_28680): F0F1 ATP synthase subunit A [K02108]
HWQ56_28670: F0F1 ATP synthase subunit B [K02109]
atpE (HWQ56_28675): F0F1 ATP synthase subunit C [K02110]
atpA (HWQ56_28660): F0F1 ATP synthase subunit alpha [K02111; EC 7.1.2.2, 7.2.2.1]
atpD (HWQ56_28650): F0F1 ATP synthase subunit beta [K02112; EC 7.1.2.2, 7.2.2.1]
HWQ56_28665: F0F1 ATP synthase subunit delta [K02113]
HWQ56_28645: F0F1 ATP synthase subunit epsilon [K02114]
atpG (HWQ56_28655): F0F1 ATP synthase subunit gamma [K02115]
HWQ56_00320: cytochrome c oxidase assembly protein [K02258]
ctaD (HWQ56_00315): cytochrome c oxidase subunit I [K02274; EC 7.1.1.9]
coxB (HWQ56_00310): cytochrome c oxidase subunit II [K02275; EC 7.1.1.9]
cyoC (HWQ56_05485): cytochrome o ubiquinol oxidase subunit III [K02299]
cyoD (HWQ56_05490): cytochrome o ubiquinol oxidase subunit IV [K02300]
waaC (HWQ56_02480): lipopolysaccharide heptosyltransferase I [K02841; EC 2.4.99.23]
waaF (HWQ56_02475): lipopolysaccharide heptosyltransferase II [K02843; EC 2.4.99.24]
HWQ56_02485: glycosyltransferase family 4 protein [K02844; EC 2.4.1.-]
HWQ56_02545: O-antigen ligase family protein [K02847; EC 2.4.99.26]
rfaP (HWQ56_02490): lipopolysaccharide core heptose(I) kinase RfaP [K02848; EC 2.7.1.235]
HWQ56_24020: penicillin-binding protein 2 [K03587; EC 3.4.16.4]
mtgA (HWQ56_27160): monofunctional biosynthetic peptidoglycan transglycosylase [K03814; EC 2.4.99.28]
HWQ56_13535: aromatic ring-hydroxylating dioxygenase subunit alpha [K03862; EC 1.14.13.82]
HWQ56_13530: oxidoreductase [K03863]
HWQ56_24665: NAD(P)/FAD-dependent oxidoreductase [K03885; EC 1.6.5.9]
mrcB (HWQ56_04010): penicillin-binding protein 1B [K05365; EC 2.4.99.28, 3.4.16.4]
HWQ56_02315: penicillin-binding protein 1A [K05366; EC 2.4.99.28, 3.4.16.4]
mrdA (HWQ56_16025): penicillin-binding protein 2 [K05515; EC 3.4.16.4]
mrdA (HWQ56_25415): penicillin-binding protein 2 [K05515; EC 3.4.16.4]
HWQ56_25395: D-alanyl-D-alanine carboxypeptidase [K07258; EC 3.4.16.4]
dacB (HWQ56_08970): D-alanyl-D-alanine carboxypeptidase/D-alanyl-D-alanine-endopeptidase [K07259; EC 3.4.16.4, 3.4.21.-]
HWQ56_05750: SidA/IucD/PvdA family monooxygenase [K10531; EC 1.14.13.195, 1.14.13.196]
HWQ56_23035: glycosyltransferase family 39 protein [K14340; EC 2.4.1.-]
HWQ56_05340: AGE family epimerase/isomerase [K18479; EC 5.3.1.31]
HWQ56_27275: haloacid dehalogenase-like hydrolase [K21830; EC 3.1.3.75]
HWQ56_27605: fumarylacetoacetate hydrolase family protein [K29029; EC 5.3.2.2]

The pathway described above: Metabolic pathways - Pseudomonas eucalypticola
KEGG pathway pez01100

[Modules complete in this genome]
Serine biosynthesis, glycerate-3P => serine (M00020)
Cysteine biosynthesis, serine => cysteine (M00021)
Shikimate pathway, phosphoenolpyruvate + erythrose-4P => chorismate (M00022)
Tryptophan biosynthesis, chorismate => tryptophan (M00023)
Phenylalanine biosynthesis, chorismate => phenylpyruvate => phenylalanine (M00024)
Riboflavin biosynthesis, plants and bacteria, GTP => riboflavin/FMN/FAD (M00125)
Histidine biosynthesis, PRPP => histidine (M00026)
Ornithine biosynthesis, glutamate => ornithine (M00028)
De novo purine biosynthesis, PRPP + glutamine => IMP (M00048)
Adenine ribonucleotide biosynthesis, IMP => ADP,ATP (M00049)
Guanine ribonucleotide biosynthesis, IMP => GDP,GTP (M00050)
Pyrimidine ribonucleotide biosynthesis, UMP => UDP/UTP,CDP/CTP (M00052)
Cytochrome c oxidase, cbb3-type (M00156)
Polyamine biosynthesis, arginine => ornithine => putrescine (M00134)
Deoxyribonucleotide biosynthesis, ADP/GDP/CDP/UDP => dATP/dGTP/dCTP/dUTP (M00053)
Leucine degradation, leucine => acetoacetate + acetyl-CoA (M00036)
Tyrosine biosynthesis, chorismate => arogenate => tyrosine (M00040)
beta-Oxidation, acyl-CoA synthesis (M00086)
CMP-KDO biosynthesis, ribulose-5P => CMP-KDO (M00063)
Tyrosine degradation, tyrosine => homogentisate (M00044)
Histidine degradation, histidine => N-formiminoglutamate => glutamate (M00045)
NADH:quinone oxidoreductase, prokaryotes (M00144)
Succinate dehydrogenase, prokaryotes (M00149)
Citrate cycle, first carbon oxidation, oxaloacetate => 2-oxoglutarate (M00010)
Citrate cycle, second carbon oxidation, 2-oxoglutarate => oxaloacetate (M00011)
Glycolysis, core module involving three-carbon compounds (M00002)
Gluconeogenesis, oxaloacetate => fructose-6P (M00003)
Pentose phosphate pathway (Pentose phosphate cycle) (M00004)
PRPP biosynthesis, ribose-5P => PRPP (M00005)
Pentose phosphate pathway, oxidative phase, glucose-6P => ribulose-5P (M00006)
NAD biosynthesis, aspartate => quinolinate => NAD (M00115)
Ubiquinone biosynthesis, prokaryotes, chorismate (+ polyprenyl-PP) => ubiquinol (M00117)
Glutathione biosynthesis, glutamate => glutathione (M00118)
Pentose phosphate pathway, non-oxidative phase, fructose-6P => ribose-5P (M00007)
Entner-Doudoroff pathway, glucose-6P => glyceraldehyde-3P + pyruvate (M00008)
Citrate cycle (TCA cycle, Krebs cycle) (M00009)
Proline biosynthesis, glutamate => proline (M00015)
Lysine biosynthesis, succinyl-DAP pathway, aspartate => lysine (M00016)
Threonine biosynthesis, aspartate => homoserine => threonine (M00018)
Coenzyme A biosynthesis, pantothenate => CoA (M00120)
Heme biosynthesis, plants and bacteria, glutamate => heme (M00121)
Cobalamin biosynthesis, cobyrinate a,c-diamide => cobalamin (M00122)
Biotin biosynthesis, pimeloyl-ACP/CoA => biotin (M00123)
Pyridoxal phosphate biosynthesis, erythrose-4P => pyridoxal-P (M00124)
Assimilatory sulfate reduction, sulfate => H2S (M00176)
Homoprotocatechuate degradation, homoprotocatechuate => 2-oxohept-3-enedioate (M00533)
Purine degradation, xanthine => urea (M00546)
Cytochrome bc1 complex respiratory unit (M00151)
UDP-Glc biosynthesis, Glc => UDP-Glc (M00549)
Galactonate degradation, De Ley-Doudoroff pathway, galactonate => glycerate-3P (M00552)
Betaine biosynthesis, choline => betaine (M00555)
Glycine cleavage system (M00621)
Und-P-alpha-L-Ara4N biosynthesis, UDP-Glc => UDP-L-Ara4FN => Und-P-alpha-L-Ara4N (M00761)
Cytochrome o ubiquinol oxidase (M00417)
Benzoate degradation, benzoate => catechol / methylbenzoate => methylcatechol (M00551)
Nicotinate degradation, nicotinate => fumarate (M00622)
Catechol ortho-cleavage, catechol => 3-oxoadipate (M00568)
Pimeloyl-ACP biosynthesis, BioC-BioH pathway, malonyl-ACP => pimeloyl-ACP (M00572)
F-type ATPase, prokaryotes and chloroplasts (M00157)
Leucine biosynthesis, 2-oxoisovalerate => 2-oxoisocaproate (M00432)
Fatty acid biosynthesis, initiation (M00082)
Fatty acid biosynthesis, elongation (M00083)
Pyruvate oxidation, pyruvate => acetyl-CoA (M00307)
beta-Oxidation (M00087)
Arginine biosynthesis, ornithine => arginine (M00844)
Siroheme biosynthesis, glutamyl-tRNA => siroheme (M00846)
dTDP-L-Rha biosynthesis, Glc-1P => dTDP-L-Rha (M00793)
Arginine succinyltransferase pathway, arginine => glutamate (M00879)
Lipoic acid biosynthesis, plants and bacteria, octanoyl-ACP => dihydrolipoyl-E2/H (M00881)
Molybdenum cofactor biosynthesis, GTP => molybdenum cofactor (M00880)
Betaine degradation, bacteria, betaine => pyruvate (M00975)
Hydroxyproline degradation, trans-4-hydroxy-L-proline => 2-oxoglutarate (M00948)
Proline degradation, proline => glutamate (M00970)
Lysine degradation, bacteria, L-lysine => glutarate => succinate/acetyl-CoA (M00957)
Guanine ribonucleotide degradation, GMP => Urate (M00959)
UDP-GlcNAc biosynthesis, prokaryotes, Fru-6P => UDP-GlcNAc (M00909)
Adenine ribonucleotide degradation, AMP => Urate (M00958)
Thiamine salvage pathway, HMP/HET => TMP (M00899)
UDP-MurNAc biosynthesis, Fru-6P => UDP-MurNAc (M00995)
PreQ1 biosynthesis, GTP => 7-Aminomethyl-7-deazaguanine (M00988)
UDP-QuiNAc biosynthesis, UDP-GlcNAc => UDP-QuiNAc (M01009)
UDP-MurNAc biosynthesis, anhMurNAc => UDP-MurNAc (M00996)
Methylcitrate cycle (M00982)
GDP-Man biosynthesis, Fru-6P => GDP-Man (M01000)

[Related pathways]
Glycolysis / Gluconeogenesis; Citrate cycle (TCA cycle); Pentose phosphate pathway; Pentose and glucuronate interconversions; Fructose and mannose metabolism; Galactose metabolism; Ascorbate and aldarate metabolism; Fatty acid biosynthesis; Fatty acid degradation; Ubiquinone and other terpenoid-quinone biosynthesis; Oxidative phosphorylation; Arginine biosynthesis; Purine metabolism; Pyrimidine metabolism; Alanine, aspartate and glutamate metabolism; Glycine, serine and threonine metabolism; Monobactam biosynthesis; Cysteine and methionine metabolism; Valine, leucine and isoleucine degradation; Valine, leucine and isoleucine biosynthesis; Lysine biosynthesis; Lysine degradation; Arginine and proline metabolism; Carbapenem biosynthesis; Histidine metabolism; Tyrosine metabolism; Phenylalanine metabolism; Chlorocyclohexane and chlorobenzene degradation; Benzoate degradation; Fluorobenzoate degradation; Tryptophan metabolism; Phenylalanine, tyrosine and tryptophan biosynthesis; Novobiocin biosynthesis; beta-Alanine metabolism; Taurine and hypotaurine metabolism; Phosphonate and phosphinate metabolism; Selenocompound metabolism; Cyanoamino acid metabolism; D-Amino acid metabolism; Glutathione metabolism; Starch and sucrose metabolism; Amino sugar and nucleotide sugar metabolism; Streptomycin biosynthesis; Polyketide sugar unit biosynthesis; Acarbose and validamycin biosynthesis; Lipopolysaccharide biosynthesis; O-Antigen nucleotide sugar biosynthesis; Exopolysaccharide biosynthesis; Peptidoglycan biosynthesis; Teichoic acid biosynthesis; Glycerolipid metabolism; Inositol phosphate metabolism; Glycerophospholipid metabolism; alpha-Linolenic acid metabolism; Pyruvate metabolism; Xylene degradation; Toluene degradation; Polycyclic aromatic hydrocarbon degradation; Chloroalkane and chloroalkene degradation; Naphthalene degradation; Aminobenzoate degradation; Glyoxylate and dicarboxylate metabolism; Nitrotoluene degradation; Propanoate metabolism; Styrene degradation; Butanoate metabolism; C5-Branched dibasic acid metabolism; One carbon pool by folate; Methane metabolism; Carbon fixation by Calvin cycle; Other carbon fixation pathways; Thiamine metabolism; Riboflavin metabolism; Vitamin B6 metabolism; Nicotinate and nicotinamide metabolism; Pantothenate and CoA biosynthesis; Biotin metabolism; Lipoic acid metabolism; Folate biosynthesis; Porphyrin metabolism; Terpenoid backbone biosynthesis; Carotenoid biosynthesis; Pinene, camphor and geraniol degradation; Nitrogen metabolism; Sulfur metabolism; Caprolactam degradation; Degradation of flavonoids; Biosynthesis of various alkaloids; Biosynthesis of various other secondary metabolites; Biosynthesis of various plant secondary metabolites; Biosynthesis of unsaturated fatty acids; Biosynthesis of siderophore group nonribosomal peptides
